# Microbial metabolism in diverse environments - Paenibacillus sonchi (part 2 of 2)
KEGG pathway pson01120
Organism: Paenibacillus sonchi (Prokaryotes > Bacteria > Bacilli > Paenibacillus)
Derived from the reference map by orthology, which does not show that the pathway is active here.

Further reactions:
- Pyruvate <=> Acetyl-CoA. Pyruvate + CoA + NAD+ <=> Acetyl-CoA + CO2 + NADH + H+ (R00209, EC 1.2.1.104). Catalysed by pyruvate dehydrogenase E1 component subunit alpha: pdhA (JI735_26155); dihydrolipoyl dehydrogenase: lpdA (JI735_26140), lpdA (JI735_30990), lpdA (JI735_32440); pyruvate dehydrogenase E2 component (dihydrolipoyllysine-residue acetyltransferase): JI735_26145, JI735_32445.
- Pyruvate <=> Acetyl-CoA. Acetyl-CoA + Formate <=> CoA + Pyruvate (R00212, EC 2.3.1.54). Catalysed by formate C-acetyltransferase: pflB (JI735_09630), pflB (JI735_31375).
- (S)-3-Hydroxybutanoyl-CoA <=> Acetoacetyl-CoA. (S)-3-Hydroxybutanoyl-CoA + NADP+ <=> Acetoacetyl-CoA + NADPH + H+ (R01976, EC 1.1.1.157). Catalysed by 3-hydroxybutyryl-CoA dehydrogenase: JI735_16815, JI735_29920.
- L-Glutamate <=> L-Glutamine. 2 L-Glutamate + NADP+ <=> L-Glutamine + 2-Oxoglutarate + NADPH + H+ (R00114, EC 1.4.1.13). Catalysed by glutamate synthase (NADPH) small chain: JI735_10730, JI735_26095.
- 2-Oxoglutarate <=> Succinyl-CoA. 2-Oxoglutarate + CoA + NAD+ <=> Succinyl-CoA + CO2 + NADH + H+ (R08549, EC 1.2.1.105). Catalysed by 2-oxoglutarate dehydrogenase E1 component: JI735_10935; dihydrolipoyl dehydrogenase: lpdA; 2-oxoglutarate dehydrogenase E2 component (dihydrolipoamide succinyltransferase): odhB (JI735_10930).
- L-Glutamyl-tRNA(Glu) <=> (S)-4-Amino-5-oxopentanoate. L-Glutamyl-tRNA(Glu) + NADPH + H+ <=> (S)-4-Amino-5-oxopentanoate + tRNA(Glu) + NADP+ (R04109, EC 1.2.1.70). Catalysed by glutamyl-tRNA reductase: JI735_02005.
- (S)-4-Amino-5-oxopentanoate <=> 5-Aminolevulinate. 5-Aminolevulinate <=> (S)-4-Amino-5-oxopentanoate (R02272, EC 5.4.3.8). Catalysed by glutamate-1-semialdehyde 2,1-aminomutase: JI735_12155.
- 5-Aminolevulinate <=> Porphobilinogen. 2 5-Aminolevulinate <=> Porphobilinogen + 2 H2O (R00036, EC 4.2.1.24). Catalysed by porphobilinogen synthase: hemB (JI735_01975).
- Porphobilinogen <=> Hydroxymethylbilane. 4 Porphobilinogen + H2O <=> Hydroxymethylbilane + 4 Ammonia (R00084, EC 2.5.1.61). Catalysed by hydroxymethylbilane synthase: hemC (JI735_01985).
- Hydroxymethylbilane <=> Uroporphyrinogen III. Hydroxymethylbilane <=> Uroporphyrinogen III + H2O (R03165, EC 4.2.1.75). Catalysed by uroporphyrinogen-III synthase: JI735_06690.
- Uroporphyrinogen III <=> Precorrin 2. 2 S-Adenosyl-L-methionine + Uroporphyrinogen III <=> 2 S-Adenosyl-L-homocysteine + Precorrin 2 (R03194, EC 2.1.1.107). Catalysed by uroporphyrin-III C-methyltransferase: cobA (JI735_24495).
- 3-Phospho-D-glycerate <=> 3-Phosphonooxypyruvate. 3-Phospho-D-glycerate + NAD+ <=> 3-Phosphonooxypyruvate + NADH + H+ (R01513, EC 1.1.1.95). Catalysed by D-3-phosphoglycerate dehydrogenase / 2-oxoglutarate reductase: JI735_30330.
- Glycerone phosphate <=> Methylglyoxal. Glycerone phosphate <=> Methylglyoxal + Orthophosphate (R01016, EC 4.2.3.3). Catalysed by methylglyoxal synthase: mgsA (JI735_29995).
- D-Fructose 6-phosphate <=> D-Erythrose 4-phosphate. D-Fructose 6-phosphate + Orthophosphate <=> Acetyl phosphate + D-Erythrose 4-phosphate + H2O (R00761, EC 4.1.2.22). Catalysed by xylulose-5-phosphate/fructose-6-phosphate phosphoketolase: JI735_09815.
- D-Ribose 5-phosphate <=> 5-Phospho-alpha-D-ribose 1-diphosphate. ATP + D-Ribose 5-phosphate <=> AMP + 5-Phospho-alpha-D-ribose 1-diphosphate (R01049, EC 2.7.6.1). Catalysed by ribose-phosphate pyrophosphokinase: JI735_08840, JI735_09465.
- L-Serine <=> O-Acetyl-L-serine. L-Serine + Acetyl-CoA <=> O-Acetyl-L-serine + CoA (R00586, EC 2.3.1.30). Catalysed by serine O-acetyltransferase: cysE (JI735_05540).
- Hydrogen sulfide + O-Acetyl-L-serine <=> Acetate + L-Cysteine. O-Acetyl-L-serine + Hydrogen sulfide <=> L-Cysteine + Acetate (R00897, EC 2.5.1.47). Catalysed by cysteine synthase: cysK (JI735_08980), cysK (JI735_22560), cysK (JI735_23440).
- L-Serine <=> 5,10-Methylenetetrahydromethanopterin. L-Serine + 5,6,7,8-Tetrahydromethanopterin <=> 5,10-Methylenetetrahydromethanopterin + Glycine + H2O (R09099, EC 2.1.2.1). Catalysed by glycine hydroxymethyltransferase: JI735_06400.
- 2-Phospho-D-glycerate <=> 3-Phospho-D-glycerate (R01518, EC 5.4.2.11, 5.4.2.12). Catalysed by 2,3-bisphosphoglycerate-dependent phosphoglycerate mutase: gpmA (JI735_03000), JI735_14920, JI735_15135, JI735_28350; 2,3-bisphosphoglycerate-independent phosphoglycerate mutase: JI735_09565; 2,3-bisphosphoglycerate-dependent phosphoglycerate mutase: JI735_14755.
- alpha-D-Glucose 6-phosphate <=> beta-D-Fructose 6-phosphate (R02740, EC 5.3.1.9). Catalysed by glucose-6-phosphate isomerase: JI735_15545.
- 4-Hydroxybenzoate <=> Phenol. 4-Hydroxybenzoate <=> Phenol + CO2 (R01238, EC 4.1.1.61). Catalysed by flavin prenyltransferase: JI735_30170; 4-hydroxybenzoate decarboxylase subunit C: JI735_03265.
- 2,3-Dihydroxytoluene <=> 2-Hydroxy-6-keto-2,4-heptadienoate. 2,3-Dihydroxytoluene + Oxygen <=> 2-Hydroxy-6-keto-2,4-heptadienoate (R04089, EC 1.13.11.2). Catalysed by catechol 2,3-dioxygenase: JI735_22670.
- S-(Hydroxymethyl)glutathione <=> S-Formylglutathione. S-(Hydroxymethyl)glutathione + NAD+ <=> S-Formylglutathione + NADH + H+ (R06983, EC 1.1.1.284). Catalysed by S-(hydroxymethyl)glutathione dehydrogenase / alcohol dehydrogenase: JI735_25605.
- Coenzyme F420 <=> Reduced coenzyme F420. Coenzyme F420 + Hydrogen <=> Reduced coenzyme F420 (R03025, EC 1.12.98.1). Catalysed by coenzyme F420 hydrogenase subunit beta: JI735_17225.
- D-Gluconic acid <=> 6-Phospho-D-gluconate. ATP + D-Gluconic acid <=> ADP + 6-Phospho-D-gluconate (R01737, EC 2.7.1.12). Catalysed by gluconokinase: gntK (JI735_09400).
- 2-Dehydro-3-deoxy-D-gluconate <=> (4S)-4,6-Dihydroxy-2,5-dioxohexanoate. 2-Dehydro-3-deoxy-D-gluconate + NAD+ <=> (4S)-4,6-Dihydroxy-2,5-dioxohexanoate + NADH + H+ (R01542, EC 1.1.1.127). Catalysed by 2-dehydro-3-deoxy-D-gluconate 5-dehydrogenase: kduD (JI735_27610).
- L-Aspartate 4-semialdehyde <=> (2S,4S)-4-Hydroxy-2,3,4,5-tetrahydrodipicolinate. L-Aspartate 4-semialdehyde + Pyruvate <=> (2S,4S)-4-Hydroxy-2,3,4,5-tetrahydrodipicolinate + H2O (R10147, EC 4.3.3.7). Catalysed by 4-hydroxy-tetrahydrodipicolinate synthase: dapA (JI735_20075), dapA (JI735_27690), dapA (JI735_27815).
- L-2,4-Diaminobutanoate <=> 1,3-Diaminopropane. L-2,4-Diaminobutanoate <=> 1,3-Diaminopropane + CO2 (R07650, EC 4.1.1.86). Catalysed by L-2,4-diaminobutyrate decarboxylase: JI735_21135.
- 5-Hydroxyisourate <=> 5-Hydroxy-2-oxo-4-ureido-2,5-dihydro-1H-imidazole-5-carboxylate. 5-Hydroxyisourate + H2O <=> 5-Hydroxy-2-oxo-4-ureido-2,5-dihydro-1H-imidazole-5-carboxylate (R06601, EC 3.5.2.17). Catalysed by 5-hydroxyisourate hydrolase: uraH (JI735_16250).
- (S)-Allantoin <=> Allantoate. (S)-Allantoin + H2O <=> Allantoate (R02425, EC 3.5.2.5). Catalysed by allantoinase: JI735_16255.
- Ammonia <=> L-Glutamine. ATP + L-Glutamate + Ammonia <=> ADP + Orthophosphate + L-Glutamine (R00253, EC 6.3.1.2). Catalysed by glutamine synthetase: glnA (JI735_18865), glnA (JI735_26305).
- Allantoate <=> (S)-Ureidoglycine. Allantoate + H2O <=> (S)-Ureidoglycine + Ammonia + CO2 (R02423, EC 3.5.3.9). Catalysed by allantoate deiminase: JI735_16260.
- Urate <=> 5-Hydroxyisourate. Urate + NADH + H+ + Oxygen <=> 5-Hydroxyisourate + NAD+ + H2O (R09514, EC 1.14.13.113). Catalysed by FAD-dependent urate hydroxylase: JI735_20920.
- Acrylic acid <=> Acrylamide. Acrylic acid + Ammonia <=> Acrylamide + H2O (R05551, EC 3.5.1.4). Catalysed by amidase: JI735_13595, JI735_16210, JI735_16560, JI735_18040, JI735_24395.
- 3'-Phosphoadenylyl sulfate <=> Adenylyl sulfate. 3'-Phosphoadenylyl sulfate + H2O <=> Adenylyl sulfate + Orthophosphate (R00508, EC 3.1.3.7). Catalysed by bifunctional oligoribonuclease and PAP phosphatase NrnA: JI735_27890.
- O-Succinyl-L-homoserine + Hydrogen sulfide <=> L-Homocysteine + Succinate (R01288, EC 2.5.1.48). Catalysed by cystathionine gamma-synthase: JI735_18770.
- Nitrogen <=> Ammonia. 16 ATP + Nitrogen + 8 Reduced ferredoxin + 8 H+ + 16 H2O <=> 16 Orthophosphate + 16 ADP + 8 Oxidized ferredoxin + 2 Ammonia + Hydrogen (R05185, EC 1.18.6.1). Catalysed by nitrogenase molybdenum-iron protein alpha chain: nifD; nitrogenase iron protein NifH: nifH; nitrogenase molybdenum-iron protein beta chain: nifK.
- D-Glucose 1-phosphate <=> UDP-glucose. UTP + D-Glucose 1-phosphate <=> Diphosphate + UDP-glucose (R00289, EC 2.7.7.9). Catalysed by UTP--glucose-1-phosphate uridylyltransferase: galU (JI735_05810), galU (JI735_11900), galU (JI735_14075).
- UDP-glucose <=> UDP-glucuronate. UDP-glucose + H2O + 2 NAD+ <=> UDP-glucuronate + 2 NADH + 2 H+ (R00286, EC 1.1.1.22). Catalysed by UDPglucose 6-dehydrogenase: JI735_14135.
- Ethanol <=> Acetaldehyde. Ethanol + NADP+ <=> Acetaldehyde + NADPH + H+ (R00746, EC 1.1.1.2). Catalysed by alcohol dehydrogenase (NADP+): JI735_25035.
- Ethanol <=> Acetaldehyde. Ethanol + NAD+ <=> Acetaldehyde + NADH + H+ (R00754, EC 1.1.1.1). Catalysed by S-(hydroxymethyl)glutathione dehydrogenase / alcohol dehydrogenase: JI735_25605.
- D-Fructose 1-phosphate <=> Glycerone phosphate. D-Fructose 1-phosphate <=> Glycerone phosphate + D-Glyceraldehyde (R02568, EC 4.1.2.13). Catalysed by fructose-bisphosphate aldolase, class I: JI735_20750; fructose-bisphosphate aldolase, class II: fba, JI735_33280.
- alpha-D-Glucose <=> beta-D-Glucose (R01602, EC 5.1.3.3). Catalysed by aldose 1-epimerase: JI735_03355, JI735_26960.
- beta-D-Glucose <=> beta-D-Glucose 6-phosphate. ATP + beta-D-Glucose <=> ADP + beta-D-Glucose 6-phosphate (R01600, EC 2.7.1.2). Catalysed by glucokinase: JI735_02530, JI735_09495.
- alpha-D-Glucose <=> alpha-D-Glucose 6-phosphate. ATP + alpha-D-Glucose <=> ADP + alpha-D-Glucose 6-phosphate (R01786, EC 2.7.1.2). Catalysed by glucokinase: JI735_02530, JI735_09495.
- D-Glucose 1-phosphate <=> alpha-D-Glucose 6-phosphate (R00959, EC 5.4.2.2). Catalysed by phosphoglucomutase: JI735_06285.
- Butanoyl-CoA <=> Crotonoyl-CoA. Butanoyl-CoA + NAD+ <=> Crotonoyl-CoA + NADH + H+ (R01171, EC 1.3.1.44). Catalysed by enoyl-[acyl-carrier protein] reductase / trans-2-enoyl-CoA reductase (NAD+): JI735_01585.
- myo-Inositol <=> 2,4,6/3,5-Pentahydroxycyclohexanone. myo-Inositol + NAD+ <=> 2,4,6/3,5-Pentahydroxycyclohexanone + NADH + H+ (R01183, EC 1.1.1.18). Catalysed by myo-inositol 2-dehydrogenase / D-chiro-inositol 1-dehydrogenase: JI735_06770.
- D-Glucuronate <=> D-Fructuronate (R01482, EC 5.3.1.12). Catalysed by glucuronate isomerase: uxaC.
- L-Homoserine <=> O-Phospho-L-homoserine. ATP + L-Homoserine <=> ADP + O-Phospho-L-homoserine (R01771, EC 2.7.1.39). Catalysed by homoserine kinase: JI735_01765; homoserine kinase type II: JI735_23385.
- O-Phospho-L-homoserine <=> L-Threonine. O-Phospho-L-homoserine + H2O <=> L-Threonine + Orthophosphate (R01466, EC 4.2.3.1). Catalysed by threonine synthase: JI735_13475.
- L-Homoserine <=> L-Aspartate 4-semialdehyde. L-Homoserine + NAD+ <=> L-Aspartate 4-semialdehyde + NADH + H+ (R01773, EC 1.1.1.3). Catalysed by homoserine dehydrogenase: JI735_01770.
- L-Homoserine <=> L-Aspartate 4-semialdehyde. L-Homoserine + NADP+ <=> L-Aspartate 4-semialdehyde + NADPH + H+ (R01775, EC 1.1.1.3). Catalysed by homoserine dehydrogenase: JI735_01770.
- L-Homoserine <=> O-Succinyl-L-homoserine. Succinyl-CoA + L-Homoserine <=> CoA + O-Succinyl-L-homoserine (R01777, EC 2.3.1.46). Catalysed by homoserine O-succinyltransferase/O-acetyltransferase: metA (JI735_18765).
- Pectin <=> Pectate. Pectin + n H2O <=> n Methanol + Pectate (R02362, EC 3.1.1.11). Catalysed by pectinesterase: JI735_20330.
- L-Rhamnose <=> L-Rhamnulose (R02437, EC 5.3.1.14). Catalysed by L-rhamnose isomerase: rhaA (JI735_26660).
- L-Rhamnulose <=> L-Rhamnulose 1-phosphate. ATP + L-Rhamnulose <=> ADP + L-Rhamnulose 1-phosphate (R03014, EC 2.7.1.5). Catalysed by rhamnulokinase: JI735_22215, rhaB (JI735_26665).
- L-Rhamnulose 1-phosphate <=> (S)-Lactaldehyde + Glycerone phosphate. L-Rhamnulose 1-phosphate <=> Glycerone phosphate + (S)-Lactaldehyde (R02263, EC 4.1.2.19). Catalysed by rhamnulose-1-phosphate aldolase: rhaD (JI735_26655).
- (S)-Lactaldehyde <=> (S)-Lactate. (S)-Lactaldehyde + NAD+ + H2O <=> (S)-Lactate + NADH + H+ (R01446, EC 1.2.1.22). Catalysed by lactaldehyde dehydrogenase / glycolaldehyde dehydrogenase: aldA.
- (S)-Lactate <=> Pyruvate. (S)-Lactate + NAD+ <=> Pyruvate + NADH + H+ (R00703, EC 1.1.1.27). Catalysed by L-lactate dehydrogenase: JI735_11175, JI735_25735.
- D-Mannonate <=> D-Fructuronate. D-Mannonate + NAD+ <=> D-Fructuronate + NADH + H+ (R02454, EC 1.1.1.57). Catalysed by fructuronate reductase: JI735_32055.
- N-Succinyl-LL-2,6-diaminoheptanedioate <=> LL-2,6-Diaminoheptanedioate. N-Succinyl-LL-2,6-diaminoheptanedioate + H2O <=> Succinate + LL-2,6-Diaminoheptanedioate (R02734, EC 3.5.1.18). Catalysed by succinyl-diaminopimelate desuccinylase: JI735_30850.
- LL-2,6-Diaminoheptanedioate <=> meso-2,6-Diaminoheptanedioate (R02735, EC 5.1.1.7). Catalysed by diaminopimelate epimerase: JI735_27180.
- meso-2,6-Diaminoheptanedioate <=> L-Lysine. meso-2,6-Diaminoheptanedioate <=> L-Lysine + CO2 (R00451, EC 4.1.1.20). Catalysed by diaminopimelate decarboxylase: lysA (JI735_30520).
- L-Fucose <=> L-Fuculose (R03163, EC 5.3.1.25, 5.3.1.3). Catalysed by L-fucose/D-arabinose isomerase: JI735_22210.
- L-Fuculose 1-phosphate <=> (S)-Lactaldehyde + Glycerone phosphate. L-Fuculose 1-phosphate <=> Glycerone phosphate + (S)-Lactaldehyde (R02262, EC 4.1.2.17). Catalysed by L-fuculose-phosphate aldolase: JI735_22220.
- D-Fructose <=> D-Fructose 1-phosphate. Protein N(pi)-phospho-L-histidine + D-Fructose <=> Protein histidine + D-Fructose 1-phosphate (R03232, EC 2.7.1.202). Catalysed by fructose PTS system EIIBC or EIIC component: JI735_31635.
- 2-Carboxy-2,5-dihydro-5-oxofuran-2-acetate <=> 2-Oxo-2,3-dihydrofuran-5-acetate. 2-Carboxy-2,5-dihydro-5-oxofuran-2-acetate <=> 2-Oxo-2,3-dihydrofuran-5-acetate + CO2 (R03470, EC 4.1.1.44). Catalysed by 4-carboxymuconolactone decarboxylase: JI735_13355, JI735_30355.
- O-Phospho-L-serine <=> 3-Phosphonooxypyruvate. O-Phospho-L-serine + 2-Oxoglutarate <=> 3-Phosphonooxypyruvate + L-Glutamate (R04173, EC 2.6.1.52). Catalysed by phosphoserine aminotransferase: serC (JI735_18880).
- 2,3,4,5-Tetrahydrodipicolinate <=> (2S,4S)-4-Hydroxy-2,3,4,5-tetrahydrodipicolinate. 2,3,4,5-Tetrahydrodipicolinate + NAD+ + H2O <=> (2S,4S)-4-Hydroxy-2,3,4,5-tetrahydrodipicolinate + NADH + H+ (R04198, EC 1.17.1.8). Catalysed by 4-hydroxy-tetrahydrodipicolinate reductase: JI735_30000.
- 2,3,4,5-Tetrahydrodipicolinate <=> (2S,4S)-4-Hydroxy-2,3,4,5-tetrahydrodipicolinate. 2,3,4,5-Tetrahydrodipicolinate + NADP+ + H2O <=> (2S,4S)-4-Hydroxy-2,3,4,5-tetrahydrodipicolinate + NADPH + H+ (R04199, EC 1.17.1.8). Catalysed by 4-hydroxy-tetrahydrodipicolinate reductase: JI735_30000.
- N-Succinyl-LL-2,6-diaminoheptanedioate <=> N-Succinyl-2-L-amino-6-oxoheptanedioate. N-Succinyl-LL-2,6-diaminoheptanedioate + 2-Oxoglutarate <=> N-Succinyl-2-L-amino-6-oxoheptanedioate + L-Glutamate (R04475, EC 2.6.1.17). Catalysed by acetylornithine/N-succinyldiaminopimelate aminotransferase: JI735_05995.
- 3-Sulfocatechol <=> 2-Hydroxymuconate. 3-Sulfocatechol + Oxygen + H2O <=> 2-Hydroxymuconate + Sulfite (R07795, EC 1.13.11.2). Catalysed by catechol 2,3-dioxygenase: JI735_22670.
- Chloroacetaldehyde <=> Chloroacetic acid. Chloroacetaldehyde + NAD+ + H2O <=> Chloroacetic acid + NADH + H+ (R05286, EC 1.2.1.3). Catalysed by aldehyde dehydrogenase (NAD+): JI735_07105.
- Chloroacetic acid <=> Glycolate. Chloroacetic acid + H2O <=> Glycolate + Hydrochloric acid (R05287, EC 3.8.1.2). Catalysed by 2-haloacid dehalogenase: JI735_13940.
- trans-3-Chloro-2-propene-1-ol <=> trans-3-Chloroallyl aldehyde. trans-3-Chloro-2-propene-1-ol + NAD+ <=> trans-3-Chloroallyl aldehyde + NADH + H+ (R05233, EC 1.1.1.1). Catalysed by S-(hydroxymethyl)glutathione dehydrogenase / alcohol dehydrogenase: JI735_25605.
- trans-3-Chloroallyl aldehyde <=> trans-3-Chloroacrylic acid. trans-3-Chloroallyl aldehyde + H2O <=> trans-3-Chloroacrylic acid + 2 H+ (R05237, EC 1.2.1.3). Catalysed by aldehyde dehydrogenase (NAD+): JI735_07105.
- cis-3-Chloro-2-propene-1-ol <=> cis-3-Chloroallyl aldehyde. cis-3-Chloro-2-propene-1-ol + NAD+ <=> cis-3-Chloroallyl aldehyde + NADH + H+ (R05234, EC 1.1.1.1). Catalysed by S-(hydroxymethyl)glutathione dehydrogenase / alcohol dehydrogenase: JI735_25605.
- cis-3-Chloroallyl aldehyde <=> cis-3-Chloroacrylic acid. cis-3-Chloroallyl aldehyde + H2O <=> cis-3-Chloroacrylic acid + 2 H+ (R05238, EC 1.2.1.3). Catalysed by aldehyde dehydrogenase (NAD+): JI735_07105.
- 3-Vinylcatechol <=> 2-Hydroxy-6-oxoocta-2,4,7-trienoate. 3-Vinylcatechol + Oxygen <=> 2-Hydroxy-6-oxoocta-2,4,7-trienoate (R05404, EC 1.13.11.2). Catalysed by catechol 2,3-dioxygenase: JI735_22670.
- 4-Chlorocatechol <=> 5-Chloro-2-hydroxymuconic semialdehyde. 4-Chlorocatechol + Oxygen <=> 5-Chloro-2-hydroxymuconic semialdehyde (R05406, EC 1.13.11.2). Catalysed by catechol 2,3-dioxygenase: JI735_22670.
- D-Mannonate <=> 2-Dehydro-3-deoxy-D-gluconate. D-Mannonate <=> 2-Dehydro-3-deoxy-D-gluconate + H2O (R05606, EC 4.2.1.8). Catalysed by mannonate dehydratase: uxuA (JI735_32060).
- 1-Hydroxymethylnaphthalene <=> 1-Naphthaldehyde. 1-Hydroxymethylnaphthalene + NAD+ <=> 1-Naphthaldehyde + NADH + H+ (R06917, EC 1.1.1.1). Catalysed by S-(hydroxymethyl)glutathione dehydrogenase / alcohol dehydrogenase: JI735_25605.
- (2-Naphthyl)methanol <=> 2-Naphthaldehyde. (2-Naphthyl)methanol + NAD+ <=> 2-Naphthaldehyde + NADH + H+ (R06927, EC 1.1.1.1). Catalysed by S-(hydroxymethyl)glutathione dehydrogenase / alcohol dehydrogenase: JI735_25605.
- 2-Phenylacetamide <=> Phenylacetic acid. 2-Phenylacetamide + H2O <=> Phenylacetic acid + Ammonia (R02540, EC 3.5.1.4). Catalysed by amidase: JI735_13595, JI735_16210, JI735_16560, JI735_18040, JI735_24395.
- 3-Hydroxy-5-oxohexanoate <=> 3-Hydroxy-5-oxohexanoyl-CoA. 3-Hydroxy-5-oxohexanoate + Acetyl-CoA <=> 3-Hydroxy-5-oxohexanoyl-CoA + Acetate (R07832, EC 2.8.3.8). Catalysed by acetate CoA/acetoacetate CoA-transferase alpha subunit: JI735_10840, JI735_13670; acetate CoA/acetoacetate CoA-transferase beta subunit: JI735_10835, JI735_13675.
- Benzamide <=> Benzoate. Benzamide + H2O <=> Benzoate + Ammonia (R05590, EC 3.5.1.4). Catalysed by amidase: JI735_13595, JI735_16210, JI735_16560, JI735_18040, JI735_24395.
- 2,4-Diamino-6-nitrotoluene <=> 2,4-Diamino-6-hydroxylaminotoluene (R08034, EC 1.2.7.1). Catalysed by pyruvate ferredoxin oxidoreductase alpha subunit: JI735_26600; pyruvate ferredoxin oxidoreductase gamma subunit: JI735_26605.
- 1D-chiro-Inositol <=> 1-Keto-D-chiro-inositol. 1D-chiro-Inositol + NAD+ <=> 1-Keto-D-chiro-inositol + NADH + H+ (R09951, EC 1.1.1.369). Catalysed by myo-inositol 2-dehydrogenase / D-chiro-inositol 1-dehydrogenase: JI735_06770.
- scyllo-Inositol <=> 2,4,6/3,5-Pentahydroxycyclohexanone. scyllo-Inositol + NADP+ <=> 2,4,6/3,5-Pentahydroxycyclohexanone + NADPH + H+ (R09954, EC 1.1.1.-). Catalysed by scyllo-inositol 2-dehydrogenase (NADP+): JI735_13500.
- Methanesulfonic acid <=> Sulfite. Methanesulfonic acid + Reduced FMN + Oxygen <=> FMN + Sulfite + H2O + Formaldehyde (R10206, EC 1.14.14.34, 1.14.14.5). Catalysed by FMN reductase: ssuE (JI735_11385).
- Oxamate <=> Ammonia + Oxalate. Oxamate + H2O <=> Oxalate + Ammonia (R11617, EC 3.5.1.126). Catalysed by oxamate amidohydrolase: ggt (JI735_16205).

Other genes on the map:
- kduI (JI735_27600): 5-dehydro-4-deoxy-D-glucuronate isomerase [K01815; EC 5.3.1.17]
- fucU (JI735_22225): L-fucose mutarotase [K02431; EC 5.1.3.29]
- JI735_30215: 2Fe-2S iron-sulfur cluster binding domain-containing protein [K04755]
- JI735_07200: cupin domain-containing protein [K26933; EC 4.2.99.25]

Modules complete in this genome:
- Formaldehyde assimilation, ribulose monophosphate pathway (M00345)
- Pentose phosphate pathway (Pentose phosphate cycle) (M00004)
- Pentose phosphate pathway, oxidative phase, glucose-6P => ribulose-5P (M00006)
- Pentose phosphate pathway, non-oxidative phase, fructose-6P => ribose-5P (M00007)
- Assimilatory sulfate reduction, sulfate => H2S (M00176)
- Assimilatory nitrate reduction, nitrate => ammonia (M00531)
- Phosphate acetyltransferase-acetate kinase pathway, acetyl-CoA => acetate (M00579)
- Pentose phosphate pathway, archaea, fructose-6P => ribose-5P (M00580)
- CAM (Crassulacean acid metabolism), dark (M00168)
- Nitrogen fixation, nitrogen => ammonia (M00175)
